(aminomethyl)phosphonate degradation in an organism or community that the file does not name
Subsystem of C_symbiosum (DriesClose/Validation-PaRMMoSaHN), a genome-scale metabolic model of an organism or community that the file does not name. It holds 6 reactions and 4 genes.

- H2O + PPi → 2 Phosphate + H+ in the cytosol. diphosphate phosphohydrolase (EC 3.6.1.1), encoded by NOEMGP_13195.
- H2O + Triphosphate → PPi + Phosphate + H+ in the cytosol. Triphosphate phosphohydrolase (EC 3.6.1.1), encoded by NOEMGP_13195.
- PRPP + Adenine → PPi + H+ + AMP in the cytosol. AMP:diphosphate phospho-D-ribosyltransferase (EC 2.4.2.7), encoded by NOEMGP_12715 or NOEMGP_18000.
- PRPP + Guanine → PPi + H+ + GMP in the cytosol. GMP:diphosphate 5-phospho-alpha-D-ribosyltransferase (EC 2.4.2.22), encoded by NOEMGP_08890 or NOEMGP_12715 or NOEMGP_18000.
- PRPP + 5-Amino-4-imidazolecarboxyamide → PPi + H+ + AICAR in the cytosol. 1-(5'-Phosphoribosyl)-5-amino-4-imidazolecarboxamide:pyrophosphate phosphoribosyltransferase (EC 2.4.2.7), encoded by NOEMGP_18000.
- PPi + H+ + AICAR ⇌ PRPP + C04051 in the cytosol. adenine phosphoribosyltransferase (EC 2.4.2.7), encoded by NOEMGP_18000.